AGORA 1.03 Oxalobacter formigenes HOxBLS: Pyrimidine catabolism
Organism: Oxalobacter formigenes HOxBLS
7 reactions and 3 genes.

- 5,6-dihydrouracil + NADP+ ⇌ H+ + NADPH + uracil in the cytosol. Dihydrouracil Dehydrogenase (NADP) (EC 1.3.1.2), encoded by 556268.6.peg.1332.
- 5,6-dihydrothymine + NADP+ ⇌ H+ + NADPH + Thymine in the cytosol. Dihydrothymin Dehydrogenase (NADP) (EC 1.3.1.2), encoded by 556268.6.peg.1332.
- dUTP + H2O → dUMP + H+ + Diphosphate in the cytosol. DUTP Diphosphatase (EC 3.6.1.-, 3.6.1.23, 3.6.1.9), encoded by 556268.6.peg.2613.
- dUMP + H2O → Deoxyuridine + phosphate in the cytosol. 5-Nucleotidase (dUMP) (EC 3.1.3.5, 3.1.3.89), encoded by 556268.6.peg.88.
- H2O + UMP → phosphate + Uridine in the cytosol. 5-Nucleotidase (UMP) (EC 3.1.3.5), no gene assigned.
- CMP + H2O → Cytidine + phosphate in the cytosol. 5-Nucleotidase (CMP) (EC 3.1.3.5, 3.1.3.91), no gene assigned.
- dTMP + H2O → phosphate + Thymidine in the cytosol. 5-Nucleotidase (dTMP) (EC 3.1.3.35, 3.1.3.5, 3.1.3.89), no gene assigned.

Genes: 556268.6.peg.1332, 556268.6.peg.2613, 556268.6.peg.88